Methylcitrate cycle in Bacillus anthracis str. Ames
Subsystem of Bacillus anthracis str. Ames SEED model (ModelSEED/ProjectNotebooks), a genome-scale metabolic model of Bacillus anthracis str. Ames. It holds 6 reactions and 5 genes.

1. (2S,3R)-3-Hydroxybutane-1,2,3-tricarboxylate hydro-lyase (rxn03061), EC 4.2.1.99
   Methylisocitrate <=> H2O + cis-2-Methylaconitate  (cytosol)
   Genes: peg.3368

2. 2-Hydroxybutane-1,2,3-tricarboxylate hydro-lyase (rxn03060), EC 4.2.1.79
   2-Methylcitrate <=> H2O + cis-2-Methylaconitate  (cytosol)
   Genes: peg.2160

3. Propanoate:CoA ligase (AMP-forming) (rxn00986), EC 6.2.1.1
   PPi + Propinol adenylate => ATP + H+ + Propionate  (cytosol)
   Genes: peg.4541

4. (2S,3R)-3-Hydroxybutane-1,2,3-tricarboxylate pyruvate-lyase (rxn00289), EC 4.1.3.30
   Methylisocitrate <=> Pyruvate + Succinate  (cytosol)
   Genes: peg.2161

5. Propinol adenylate:CoA ligase (AMP-forming) (rxn00675), EC 6.2.1.1
   CoA + Propinol adenylate => AMP + Propionyl-CoA  (cytosol)
   Genes: peg.4541

6. 2-Methylcitrate oxaloacetate-lyase (rxn00679), EC 2.3.3.5
   H2O + Oxaloacetate + Propionyl-CoA => CoA + H+ + 2-Methylcitrate  (cytosol)
   Genes: peg.2159

Genes: peg.3368, peg.4541, peg.2161, peg.2160, peg.2159